One subsystem of GintestinalisAssemblageBGS_B (maureencarey/paradigm), a genome-scale metabolic model of an organism or community that the file does not name: 5 reactions and 3 genes.
The model file names no subsystems; reactions are grouped by the subsystem or pathway that their identifiers have in BiGG, VMH, KEGG or MetaCyc, so a group may be only a fragment of its pathway.

1. Isoleucine transaminase, EC 2.6.1.42
   2-Oxoglutarate + L-Isoleucine -> (S)-3-Methyl-2-oxopentanoate + L-Glutamate  (cytosol)
   Genes: GSB_6184-t26_1-p1

2. L-threonine deaminase, EC 4.3.1.19
   L-Threonine -> 2-Oxobutanoate + Ammonium  (cytosol)
   Genes: GSB_12108-t26_1-p1 or GSB_15090-t26_1-p1

3. 2-Oxo-4-methyl-3-carboxypentanoate decarboxylation, EC 1.1.1.85
   3-Carboxy-4-methyl-2-oxopentanoate + H+ -> 4-Methyl-2-oxopentanoate + CO2  (cytosol)
   Genes: GSB_6184-t26_1-p1 (can also be spontaneous)

4. Valine transaminase, EC 2.6.1.6, 2.6.1.42
   2-Oxoglutarate + L-Valine -> 3-Methyl-2-oxobutanoate + L-Glutamate  (cytosol)
   Genes: GSB_6184-t26_1-p1

5. Leucine transaminase, EC 2.6.1.6, 2.6.1.42, 2.6.1.67
   2-Oxoglutarate + L-Leucine -> 4-Methyl-2-oxopentanoate + L-Glutamate  (cytosol)
   Genes: GSB_6184-t26_1-p1

Subsystem: Valine, leucine, and isoleucine metabolism